# Sesquiterpenoid and triterpenoid biosynthesis - Geobacter sp. FeAm09
KEGG pathway gef00909
Organism: Geobacter sp. FeAm09 (Prokaryotes > Bacteria > Thermodesulfobacteriota > Geobacter)
Derived from the reference map by orthology, which does not show that the pathway is active here.
Class: Metabolism > Metabolism of terpenoids and polyketides

Reactions
  Squalene <=> Diploptene (R07322, EC 5.4.99.17). Catalysed by squalene-hopene/tetraprenyl-beta-curcumene cyclase: shc (FO488_03610).
  Squalene => Diplopterol. Squalene + H2O <=> Diplopterol (R07323, EC 4.2.1.129). Catalysed by squalene-hopene/tetraprenyl-beta-curcumene cyclase: shc.
